SRR9205629.asm1 (Gibbons-Lab/2021_microbiome_course_data): Amino acids and related molecules
Organism: an organism or community that the file does not name
16 reactions and 12 genes.
The model file names no subsystems; reactions are grouped by the subsystem or pathway that their identifiers have in BiGG, VMH, KEGG or MetaCyc, so a group may be only a fragment of its pathway.

1. Tetrahydrodipicolinate acetyltransferase, EC 2.3.1.-, 2.3.1.89
   Acetyl-CoA + H2O + 2,3,4,5-Tetrahydrodipicolinate <-> N Acetyl L 2 amino 6 oxopimelate + CoA  (cytosol)
   Genes: k141_51_12

2. Acetyl L L diaminopimelate aminotransferase
   N Acetyl L 2 amino 6 oxopimelate + L-Glutamate -> N6 Acetyl LL 2 6 diaminopimelate + 2-Oxoglutarate  (cytosol)
   Genes: k141_6_43

3. N6 acetyl LL 2 6 diaminoheptanedioate amidohydrolase
   N6 Acetyl LL 2 6 diaminopimelate + H2O <-> LL-2,6-Diaminoheptanedioate + Acetate  (cytosol)

4. Histidinol phosphate transaminase, EC 2.6.1.9
   L-Glutamate + 3-(Imidazol-4-yl)-2-oxopropyl phosphate <-> 2-Oxoglutarate + L-Histidinol phosphate  (cytosol)
   Genes: k141_17_13

5. Dihydroxy acid dehydratase  2 3 dihydroxy 3 methylpentanoate
   (R)-2,3-Dihydroxy-3-methylpentanoate -> R 2 Oxo 3 methylpentanoate + H2O  (cytosol)
   Genes: k141_23_95

6. Isoleucine dehydrogenase, EC 1.4.1.20, 1.4.1.9
   H2O + L-Isoleucine + NAD+ <-> R 2 Oxo 3 methylpentanoate + H+ + NADH + Ammonium  (cytosol)

7. Imidazole glycerol 3 phosphate synthase, EC 2.4.2.-, 4.1.3.-
   L-Glutamine + 5-[(5-phospho-1-deoxyribulos-1-ylamino)methylideneamino]-1-(5-phosphoribosyl)imidazole-4-carboxamide -> 5-Amino-1-(5-Phospho-D-ribosyl)imidazole-4-carboxamide + D-erythro-1-(Imidazol-4-yl)glycerol 3-phosphate + L-Glutamate + H+  (cytosol)
   Genes: k141_78_7 or (k141_78_7 and k141_78_9)

8. Imidazolonepropionase, EC 3.5.2.7
   4-Imidazolone-5-propanoate + H2O -> N-Formimidoyl-L-glutamate  (cytosol)
   Genes: k141_10_11

9. L methionine S oxide reductase  trdrd, EC 1.8.4.13, 1.8.4.14
   L Methionine S oxide + Reduced thioredoxin -> H2O + L-Methionine + Oxidized thioredoxin  (cytosol)
   Genes: k141_23_275

10. L methionine R oxide  H2O2
   Hydrogen peroxide + L-Methionine -> H2O + L methionine R oxide  (cytosol)
   Genes: k141_23_275

11. L methionine R oxide reductase  trdrd
   L methionine R oxide + Reduced thioredoxin -> H2O + L-Methionine + Oxidized thioredoxin  (cytosol)
   Genes: k141_23_275

12. Phosphoribosyl AMP cyclohydrolase, EC 3.5.4.19
   H2O + 1-(5-Phosphoribosyl)-AMP -> 1-(5-Phosphoribosyl)-5-[(5-phosphoribosylamino)methylideneamino]imidazole-4-carboxamide  (cytosol)
   Genes: k141_78_6

13. 5 deoxyribos 5 ylhomocysteinase, EC 4.4.1.21
   H2O + S-Ribosyl-L-homocysteine -> L-Homocysteine + D-Ribose  (cytosol)

14. O succinylhomoserine lyase  methanethiol, EC 4.2.99.9
   Methanethiol + O-Succinyl-L-homoserine -> H+ + L-Methionine + Succinate  (cytosol)
   Genes: k141_23_299

15. Tryptophanase  L cysteine, EC 4.4.1.1, 4.4.1.28, 4.4.1.8
   L-Cysteine + H2O -> Hydrogen sulfide + Ammonium + Pyruvate  (cytosol)
   Genes: k141_79_120

16. 2 keto 4 methylthiobutyrate transamination
   2-keto-4-methylthiobutyrate + L-Aspartate -> L-Methionine + Oxaloacetate  (cytosol)
   Genes: k141_38_15

Genes: k141_51_12, k141_6_43, k141_23_95, k141_17_13, k141_78_7, k141_78_9, k141_10_11, k141_23_275, k141_78_6, k141_23_299, k141_79_120, k141_38_15